AGORA2 Treponema denticola ATCC 33521: Glyoxylate and dicarboxylate metabolism
Organism: Treponema denticola ATCC 33521
5 reactions and 5 genes.

1. Glyoxylate Oxidase (GLXO1)
   glyoxylate + Water + Nicotinamide adenine dinucleotide -> 2 proton + Nicotinamide adenine dinucleotide - reduced + oxalate(2-)  (cytosol)
   Genes: HMPREF9735_RS03305

2. Phosphoglycolate Phosphatase (PGLYCP), EC 3.1.3.18
   2-phosphonatoglycolate(3-) + Water -> glycolate + hydrogenphosphate  (cytosol)
   Genes: HMPREF9735_RS02365

3. L(+)-tartrate dehydratase (TARTD), EC 4.2.1.32
   L-tartrate -> Water + Oxaloacetate  (cytosol)
   Genes: HMPREF9735_RS07650 or HMPREF9735_RS07655

4. tartronate semialdehyde reductase irreversible (TRSAR)
   2-Hydroxy-3-oxopropanoate + proton + Nicotinamide adenine dinucleotide - reduced -> D-glycerate + Nicotinamide adenine dinucleotide  (cytosol)
   Genes: HMPREF9735_RS09935

5. tartronate semialdehyde reductase, NADP (TRSARry), EC 1.1.1.60
   2-Hydroxy-3-oxopropanoate + proton + Nicotinamide adenine dinucleotide phosphate - reduced <-> D-glycerate + Nicotinamide adenine dinucleotide phosphate  (cytosol)
   Genes: HMPREF9735_RS09935